long chain fatty acid ester synthesis (engineered) in an organism or community that the file does not name
Subsystem of SRR22360815_bin.4 (ParkinsonLab/Chicken_microbiome), a genome-scale metabolic model of an organism or community that the file does not name. It holds 33 reactions and 1 gene.

reaction | equation | compartment | EC | gene rule | PMID
rxn00873_c0: Butanoate:CoA ligase (AMP-forming) | ATP + CoA + Butyrate => PPi + H+ + AMP + Butyryl-CoA | cytosol | 6.2.1.2, 6.2.1.3 | k141_41275_1742_87 | -
rxn00947_c0: Palmitate:CoA ligase (AMP-forming) | ATP + CoA + Palmitate => PPi + H+ + AMP + Palmitoyl-CoA | cytosol | 6.2.1.2, 6.2.1.3 | k141_41275_1742_87 | -
rxn05247_c0: FACOAL140(ISO) | ATP + CoA + fa1 => PPi + AMP + fa1coa | cytosol | 6.2.1.2, 6.2.1.3 | k141_41275_1742_87 | -
rxn05248_c0: FACOAL150(anteiso) | ATP + CoA + fa4 => PPi + AMP + fa4coa | cytosol | 6.2.1.2, 6.2.1.3 | k141_41275_1742_87 | -
rxn05249_c0: FACOAL150(ISO) | ATP + CoA + fa3 => PPi + AMP + fa3coa | cytosol | 6.2.1.2, 6.2.1.3 | k141_41275_1742_87 | -
rxn05250_c0: FACOAL160(ISO) | ATP + CoA + fa6 => PPi + AMP + fa6coa | cytosol | 6.2.1.2, 6.2.1.3 | k141_41275_1742_87 | -
rxn05251_c0: FACOAL170(anteiso) | ATP + CoA + fa12 => PPi + AMP + fa12coa | cytosol | 6.2.1.2, 6.2.1.3 | k141_41275_1742_87 | -
rxn05252_c0: FACOAL170(ISO) | ATP + CoA + fa11 => PPi + AMP + fa11coa | cytosol | 6.2.1.2, 6.2.1.3 | k141_41275_1742_87 | -
rxn05736_c0: acyl-coenzyme A ligase | ATP + CoA + Myristic acid => PPi + H+ + AMP + Myristoyl-CoA | cytosol | 6.2.1.2, 6.2.1.3 | k141_41275_1742_87 | -
rxn08448_c0: fatty-acid-CoA ligase (decanoate transport via vectoral Co-A coupling) | ATP [cytosol] + CoA [cytosol] + H+ [extracellular space] + Decanoate [extracellular space] => PPi [cytosol] + 2 H+ [cytosol] + AMP [cytosol] + Decanoyl-CoA [cytosol] | several | 6.2.1.2, 6.2.1.3 | k141_41275_1742_87 | -
rxn08449_c0: fatty-acid-CoA ligase (dodecanoate transport via vectoral Co-A coupling) | ATP [cytosol] + CoA [cytosol] + H+ [extracellular space] + ddca [extracellular space] => PPi [cytosol] + 2 H+ [cytosol] + AMP [cytosol] + Lauroyl-CoA [cytosol] | several | 6.2.1.2, 6.2.1.3 | k141_41275_1742_87 | -
rxn08450_c0: fatty-acid-CoA ligase (tetradecanoate transport via vectoral Co-A coupling) | ATP [cytosol] + CoA [cytosol] + H+ [extracellular space] + Myristic acid [extracellular space] => PPi [cytosol] + 2 H+ [cytosol] + AMP [cytosol] + Myristoyl-CoA [cytosol] | several | 6.2.1.2, 6.2.1.3 | k141_41275_1742_87 | -
rxn08451_c0: fatty-acid-CoA ligase (tetradecenoate transport via vectoral Co-A coupling) | ATP [cytosol] + CoA [cytosol] + H+ [extracellular space] + tetradecenoate [extracellular space] => PPi [cytosol] + H+ [cytosol] + AMP [cytosol] + Tetradecenoyl-CoA [cytosol] | several | 6.2.1.2, 6.2.1.3 | k141_41275_1742_87 | -
rxn08452_c0: fatty-acid-CoA ligase (hexadecanoate transport via vectoral Co-A coupling) | ATP [cytosol] + CoA [cytosol] + H+ [extracellular space] + Palmitate [extracellular space] => PPi [cytosol] + 2 H+ [cytosol] + AMP [cytosol] + Palmitoyl-CoA [cytosol] | several | 6.2.1.2, 6.2.1.3 | k141_41275_1742_87 | -
rxn08453_c0: fatty-acid-CoA ligase (hexadecenoate transport via vectoral Co-A coupling) | ATP [cytosol] + CoA [cytosol] + H+ [extracellular space] + hexadecenoate [extracellular space] => PPi [cytosol] + H+ [cytosol] + AMP [cytosol] + Hexadecenoyl-CoA [cytosol] | several | 6.2.1.2, 6.2.1.3 | k141_41275_1742_87 | -
rxn08454_c0: fatty-acid-CoA ligase (octadecanoate transport via vectoral Co-A coupling) | ATP [cytosol] + CoA [cytosol] + H+ [extracellular space] + ocdca [extracellular space] => PPi [cytosol] + 2 H+ [cytosol] + AMP [cytosol] + strcoa [cytosol] | several | 6.2.1.2, 6.2.1.3 | k141_41275_1742_87 | -
rxn08455_c0: fatty-acid-CoA ligase (octadecenoate transport via vectoral Co-A coupling) | ATP [cytosol] + CoA [cytosol] + H+ [extracellular space] + octadecenoate [extracellular space] => PPi [cytosol] + H+ [cytosol] + AMP [cytosol] + Octadecenoyl-CoA [cytosol] | several | 6.2.1.2, 6.2.1.3 | k141_41275_1742_87 | -
rxn08456_c0: fatty-acid-CoA ligase (hexanoate transport via vectoral Co-A coupling) | ATP [cytosol] + CoA [cytosol] + H+ [extracellular space] + Hexanoate [extracellular space] => PPi [cytosol] + 2 H+ [cytosol] + AMP [cytosol] + Hexanoyl-CoA [cytosol] | several | 6.2.1.2, 6.2.1.3 | k141_41275_1742_87 | -
rxn08457_c0: fatty-acid-CoA ligase (octanoate transport via vectoral Co-A coupling) | ATP [cytosol] + CoA [cytosol] + H+ [extracellular space] + octanoate [extracellular space] => PPi [cytosol] + 2 H+ [cytosol] + AMP [cytosol] + Octanoyl-CoA [cytosol] | several | 6.2.1.2, 6.2.1.3 | k141_41275_1742_87 | -
rxn09444_c0: octanoyl-CoA ligase | ATP + CoA + octanoate => PPi + H+ + AMP + Octanoyl-CoA | cytosol | 6.2.1.2, 6.2.1.3 | k141_41275_1742_87 | -
rxn09447_c0: fatty-acid--CoA ligase (octadecynoate) | ATP + CoA + octadecynoate => PPi + AMP + Octadecynoyl-CoA | cytosol | 6.2.1.2, 6.2.1.3 | k141_41275_1742_87 | -
rxn09449_c0: acyl-coenzyme A ligase | ATP + CoA + ocdca => PPi + H+ + AMP + strcoa | cytosol | 6.2.1.2, 6.2.1.3 | k141_41275_1742_87 | -
rxn09452_c0: acyl-coenzyme A ligase | ATP + CoA + ddca => PPi + H+ + AMP + Lauroyl-CoA | cytosol | 6.2.1.2, 6.2.1.3 | k141_41275_1742_87 | -
rxn09453_c0: fatty-acid--CoA ligase (decanoate), peroxisomal | ATP + CoA + Decanoate => PPi + H+ + AMP + Decanoyl-CoA | cytosol | 6.2.1.2, 6.2.1.3 | k141_41275_1742_87 | -
rxn10019_c0: fatty-acid--CoA ligase (Iso-C16:1) | ATP + CoA + Fatty acid (Iso-C16:1) <=> PPi + H+ + AMP + Iso-C16:1 CoA | cytosol | 6.2.1.2, 6.2.1.3 | k141_41275_1742_87 | -
rxn10020_c0: fatty-acid--CoA ligase (anteiso-C17:1) | ATP + CoA + Fatty acid (Anteiso-C17:1) <=> PPi + H+ + AMP + Anteiso-C17:1 CoA | cytosol | 6.2.1.2, 6.2.1.3 | k141_41275_1742_87 | -
rxn10021_c0: fatty-acid--CoA ligase (Iso-C17:1) | ATP + CoA + Fatty acid (Iso-C17:1) <=> PPi + H+ + AMP + Iso-C17:1 CoA | cytosol | 6.2.1.2, 6.2.1.3 | k141_41275_1742_87 | -
rxn10404_c0: fatty-acid--CoA ligase (Iso-C14:0) | ATP + CoA + fa1 => PPi + AMP + Iso-C14:0 CoA | cytosol | 6.2.1.2, 6.2.1.3 | k141_41275_1742_87 | -
rxn10405_c0: fatty-acid--CoA ligase (anteiso-C15:0) | ATP + CoA + fa4 => PPi + AMP + Anteiso-C15:0 CoA | cytosol | 6.2.1.2, 6.2.1.3 | k141_41275_1742_87 | -
rxn10406_c0: fatty-acid--CoA ligase (Iso-C15:0) | ATP + CoA + fa3 => PPi + AMP + Iso-C15:0 CoA | cytosol | 6.2.1.2, 6.2.1.3 | k141_41275_1742_87 | -
rxn10407_c0: fatty-acid--CoA ligase (Iso-C16:0) | ATP + CoA + fa6 => PPi + AMP + Iso-C16:0 CoA | cytosol | 6.2.1.2, 6.2.1.3 | k141_41275_1742_87 | -
rxn10409_c0: fatty-acid--CoA ligase (Iso-C17:0) | ATP + CoA + fa11 => PPi + AMP + Iso-C17:0 CoA | cytosol | 6.2.1.2, 6.2.1.3 | k141_41275_1742_87 | -
rxn12282_c0: acyl coa transferase (c18:1(c9)) | ATP + CoA + Oleate => PPi + H+ + AMP + cis-octadec-9-enoyl-coa | cytosol | 6.2.1.2, 6.2.1.3 | k141_41275_1742_87 | -